One subsystem of Generated by homology with MetaCyc database (JunGeng/Microbiota-D3), a genome-scale metabolic model of Pyramidobacter piscolens W5455: 6 reactions and 6 genes.

- D-glyceraldehyde 3-phosphate + NAD+ + phosphate <=> 3-phospho-D-glyceroyl-phosphate + NADH + H+ in the system. glyceraldehyde-3-phosphate dehydrogenase;NAD-dependent glyceraldehyde-3-phosphate dehydrogenase;NAD+-dependent glyceraldehyde-3-phosphate dehydrogenase;glyceraldehyde 3-phosphate dehydrogenase (EC 1.2.1.12), encoded by gap [WP_009165333.1].
- ATP + 3-phospho-D-glycerate <=> ADP + 3-phospho-D-glyceroyl-phosphate in the system. phosphoglycerate kinase;3-phosphoglycerate kinase (EC 2.7.2.3), encoded by WP_009164251.1 or WP_009165334.1.
- 2-phospho-D-glycerate <=> 3-phospho-D-glycerate in the system. 2,3-bisphosphoglycerate-independent phosphoglycerate mutase;2,3-bisphosphoglycerate-dependent phosphoglycerate mutase;cofactor-independent phosphoglycerate mutase (EC 5.4.2.12), encoded by MWL86_RS06595 [WP_040550524.1].
- 2-phospho-D-glycerate <=> phosphoenolpyruvate + H2O in the system. enolase;phosphoglycerate enolase;phosphopyruvate hydratase (EC 4.2.1.11), encoded by WP_009165504.1.
- ADP + phosphoenolpyruvate + H+ => ATP + pyruvate in the system. pyruvate kinase (EC 2.7.1.40), encoded by WP_009164917.1.
- D-glyceraldehyde 3-phosphate <=> glycerone phosphate in the system. triose phosphate isomerase;D-glyceraldehyde-3-phosphate aldose-ketose-isomerase;triosephosphate isomerase;triose-phosphate isomerase (EC 5.3.1.1), encoded by WP_009164251.1 or WP_009165334.1.

Genes: gap, MWL86_RS06595, WP_009165504.1, WP_009164251.1, WP_009165334.1, WP_009164917.1

Subsystem: glycerol degradation to butanol